Pathway: Fatty acid biosynthesis - Saccharolobus solfataricus SULA
KEGG pathway ssoa00061
Organism: Saccharolobus solfataricus SULA (Prokaryotes > Archaea > Thermoproteota > Saccharolobus)
Derived from the reference map by orthology, which does not show that the pathway is active here.
Class: Metabolism > Lipid metabolism

Reactions
  Acetoacetyl-[acp] <=> (3R)-3-Hydroxybutanoyl-[acyl-carrier protein]. (3R)-3-Hydroxybutanoyl-[acyl-carrier protein] + NADP+ <=> Acetoacetyl-[acp] + NADPH + H+ (R04533, EC 1.1.1.100). Catalysed by 3-oxoacyl-[acyl-carrier protein] reductase: SULA_0302, SULA_0088, fabG (SULA_0892), SULA_1985.
  3-Oxohexanoyl-[acp] <=> (3R)-3-Hydroxyhexanoyl-[acyl-carrier protein]. (3R)-3-Hydroxyhexanoyl-[acyl-carrier protein] + NADP+ <=> 3-Oxohexanoyl-[acp] + NADPH + H+ (R04953, EC 1.1.1.100). Catalysed by 3-oxoacyl-[acyl-carrier protein] reductase: SULA_0302, SULA_0088, fabG, SULA_1985.
  3-Oxooctanoyl-[acp] <=> (3R)-3-Hydroxyoctanoyl-[acyl-carrier protein]. (3R)-3-Hydroxyoctanoyl-[acyl-carrier protein] + NADP+ <=> 3-Oxooctanoyl-[acp] + NADPH + H+ (R04536, EC 1.1.1.100). Catalysed by 3-oxoacyl-[acyl-carrier protein] reductase: SULA_0302, SULA_0088, fabG, SULA_1985.
  3-Oxodecanoyl-[acp] <=> (3R)-3-Hydroxydecanoyl-[acyl-carrier protein]. (3R)-3-Hydroxydecanoyl-[acyl-carrier protein] + NADP+ <=> 3-Oxodecanoyl-[acp] + NADPH (R04534, EC 1.1.1.100). Catalysed by 3-oxoacyl-[acyl-carrier protein] reductase: SULA_0302, SULA_0088, fabG, SULA_1985.
  3-Oxododecanoyl-[acp] <=> (3R)-3-Hydroxydodecanoyl-[acyl-carrier protein]. (3R)-3-Hydroxydodecanoyl-[acyl-carrier protein] + NADP+ <=> 3-Oxododecanoyl-[acp] + NADPH + H+ (R04964, EC 1.1.1.100). Catalysed by 3-oxoacyl-[acyl-carrier protein] reductase: SULA_0302, SULA_0088, fabG, SULA_1985.
  3-Oxotetradecanoyl-[acp] <=> (3R)-3-Hydroxytetradecanoyl-[acyl-carrier protein]. (3R)-3-Hydroxytetradecanoyl-[acyl-carrier protein] + NADP+ <=> 3-Oxotetradecanoyl-[acp] + NADPH + H+ (R04566, EC 1.1.1.100). Catalysed by 3-oxoacyl-[acyl-carrier protein] reductase: SULA_0302, SULA_0088, fabG, SULA_1985.
  3-Oxohexadecanoyl-[acp] <=> (3R)-3-Hydroxypalmitoyl-[acyl-carrier protein]. (3R)-3-Hydroxypalmitoyl-[acyl-carrier protein] + NADP+ <=> 3-Oxohexadecanoyl-[acp] + NADPH + H+ (R04543, EC 1.1.1.100). Catalysed by 3-oxoacyl-[acyl-carrier protein] reductase: SULA_0302, SULA_0088, fabG, SULA_1985.
  Hexadecanoic acid => Palmitoyl-CoA. ATP + Hexadecanoic acid + CoA <=> AMP + Palmitoyl-CoA + Diphosphate (R01280, EC 6.2.1.3). Catalysed by long-chain-fatty-acid---CoA ligase: SULA_0842, SULA_1387.
  3-Oxoacyl-[acyl-carrier protein] <=> (3R)-3-Hydroxyacyl-[acyl-carrier protein]. (3R)-3-Hydroxyacyl-[acyl-carrier protein] + NADP+ <=> 3-Oxoacyl-[acyl-carrier protein] + NADPH + H+ (R02767, EC 1.1.1.100). Catalysed by 3-oxoacyl-[acyl-carrier protein] reductase: SULA_0302, SULA_0088, fabG, SULA_1985.
  3-Oxostearoyl-[acp] <=> (3R)-3-Hydroxyoctadecanoyl-[acyl-carrier protein]. 3-Oxostearoyl-[acp] + NADPH + H+ <=> (3R)-3-Hydroxyoctadecanoyl-[acyl-carrier protein] + NADP+ (R07763, EC 1.1.1.100). Catalysed by 3-oxoacyl-[acyl-carrier protein] reductase: SULA_0302, SULA_0088, fabG, SULA_1985.
  Long-chain fatty acid => Long-chain acyl-CoA. ATP + Long-chain fatty acid + CoA <=> AMP + Diphosphate + Long-chain acyl-CoA (R00390, EC 6.2.1.3). Catalysed by long-chain-fatty-acid---CoA ligase: SULA_0842, SULA_1387.

Modules complete in this genome
  beta-Oxidation, acyl-CoA synthesis (M00086)
